AGORA2 Enterococcus faecium E2071: Thiamine metabolism
Organism: Enterococcus faecium E2071
5 reactions and 6 genes.

- 4-Amino-5-hydroxymethyl-2-methylpyrimidine + ATP → 4-Amino-2-methyl-5-phosphomethylpyrimidine + ADP + proton in the cytosol. hydroxymethylpyrimidine kinase (ATP) (EC 2.7.1.49), encoded by OKC_RS10655.
- 4-Amino-2-methyl-5-phosphomethylpyrimidine + ATP → 2-Methyl-4-amino-5-hydroxymethylpyrimidine diphosphate + ADP in the cytosol. phosphomethylpyrimidine kinase (EC 2.7.4.7), encoded by 1138918.3.960_18.peg.
- Adenylyl-[ThiS protein] + S-sulfanylcysteine-[IscS protein] + Nicotinamide adenine dinucleotide phosphate - reduced ⇌ AMP + HS-[IscS protein] + Nicotinamide adenine dinucleotide phosphate + Thiocarboxy-[ThiS protein] in the cytosol. tRNA uracil 4-sulfurtransferase, encoded by 1138918.3.2524_15.peg.
- ATP + L-cysteine + 1-deoxy-D-xylulose 5-phosphate + L-tyrosine → 4-Hydroxy-benzyl alcohol + 4-Methyl-5-(2-phosphoethyl)-thiazole + L-alanine + AMP + Carbon dioxide + Water + proton + Diphosphate in the cytosol. thiazole phosphate synthesis, encoded by unknown genes and (OKC_RS06200 or OKC_RS18205) and unknown gene.
- ATP + Thiamin → AMP + proton + Thiamine diphosphate in the cytosol. Thiamin Pyrophosphokinase (Ec 2.7.6.2), encoded by OKC_RS17625.